A KEGG organism pathway
Organism: Moraxella catarrhalis 25240 (Prokaryotes > Bacteria > other Gammaproteobacteria > Moraxella)
Genes are placed on KEGG's reference pathway by orthology. The organism may not use every step.

## Genes
* recJ (DR90_1551): single-stranded-DNA-specific exonuclease RecJ [K07462; EC 3.1.-.-]
* ssb (DR90_1732): single-stranded DNA-binding family protein [K03111]
* recF (DR90_73): DNA replication and repair RecF family protein [K03629]
* DR90_261: hypothetical protein [K03584]
* recR (DR90_1033): recombination protein RecR [K06187]
* recA (DR90_1592): protein RecA [K03553]
* polA (DR90_275): DNA polymerase I [K02335; EC 2.7.7.7]
* ruvA (DR90_869): Holliday junction DNA helicase RuvA [K03550]
* ruvB (DR90_1449): Holliday junction DNA helicase RuvB [K03551; EC 5.6.2.4]
* ruvC (DR90_400): crossover junction endodeoxyribonuclease RuvC [K01159; EC 3.1.21.10]
* recG (DR90_1797): ATP-dependent DNA helicase RecG [K03655; EC 5.6.2.4]
* DR90_952: hypothetical protein [K03582; EC 3.1.11.5]
* DR90_984: exodeoxyribonuclease V, gamma subunit [K03583; EC 3.1.11.5]
* recD (DR90_951): exodeoxyribonuclease V, alpha subunit [K03581; EC 3.1.11.5]
* dnaE (DR90_733): DNA polymerase III, alpha subunit [K02337; EC 2.7.7.7]
* dnaN (DR90_74): DNA polymerase III, beta subunit [K02338; EC 2.7.7.7]
* dnaX (DR90_879): DNA polymerase III, subunit gamma and tau [K02343; EC 2.7.7.7]
* holA (DR90_624): DNA polymerase III, delta subunit [K02340; EC 2.7.7.7]
* DR90_1053: DNA polymerase III, delta subunit [K02341; EC 2.7.7.7]
* dnaQ (DR90_1000): DNA polymerase III, epsilon subunit [K14159; EC 3.1.26.4, 2.7.7.7]
* priA (DR90_1559): primosomal protein N' [K04066; EC 5.6.2.4]

The pathway described above: Homologous recombination - Moraxella catarrhalis 25240
KEGG pathway mcs03440
Class: Genetic Information Processing > Replication and repair

Homologous recombination (HR) is essential for the accurate repair of DNA double-strand breaks (DSBs), potentially lethal lesions. HR takes place in the late S-G2 phase of the cell cycle and involves the generation of a single-stranded region of DNA, followed by strand invasion, formation of a Holliday junction, DNA synthesis using the intact strand as a template, branch migration and resolution. It is investigated that RecA/Rad51 family proteins play a central role. The breast cancer susceptibility protein Brca2 and the RecQ helicase BLM (Bloom syndrome mutated) are tumor suppressors that maintain genome integrity, at least in part, through HR.
